AGORA2 Salmonella enterica subsp enterica serovar Enteritidis str 648901 1 17: Pyrimidine synthesis
Organism: Salmonella enterica subsp enterica serovar Enteritidis str 648901 1 17
23 reactions and 21 genes.

reaction | equation | compartment | EC | gene rule | PMID
CBPS: Carbamoyl-Phosphate Synthase (Glutamine-Hydrolysing) | 2 ATP + L-glutamine + H2O + Bicarbonate -> 2 ADP + Carbamoyl phosphate + L-glutamate + 2 H+ + phosphate | cytosol | 6.3.5.5 | 984223.3.2943_4.peg or 984223.3.2944_1.peg | -
ASPCT: aspartate carbamoyltransferase | L-aspartate + Carbamoyl phosphate -> N-Carbamoyl-L-aspartate + H+ + phosphate | cytosol | 2.1.3.2 | 984223.3.855_5.peg | -
DHORTS: Dihydroorotase | (S)-dihydroorotate + H2O <-> N-Carbamoyl-L-aspartate + H+ | cytosol | 3.5.2.3 | 984223.3.2750_6.peg | -
CTPS2: CTP Synthase (Glutamine) | ATP + L-glutamine + H2O + UTP -> ADP + CTP + L-glutamate + 2 H+ + phosphate | cytosol | 6.3.4.2 | 984223.3.4303_19.peg | -
DHORD2: dihydoorotic acid dehydrogenase (quinone8) | (S)-dihydroorotate + Ubiquinone-8 -> Orotate + Ubiquinol-8 | cytosol | 1.3.5.2 | 984223.3.2588_12.peg | -
OROTPT: Orotidine-5-phosphate pyrophosphate phosphoribosyltransferase | Orotate + 5-Phospho-alpha-D-ribose 1-diphosphate -> Orotidine 5-phosphate + Diphosphate | cytosol | 2.4.2.10 | 984223.3.1691_13.peg | -
OMPDC: Orotidine-5-Phosphate Decarboxylase | H+ + Orotidine 5-phosphate -> CO2 + UMP | cytosol | 4.1.1.23 | 984223.3.3950_14.peg | -
DHORD5: dihydroorotic acid (menaquinone-8) | (S)-dihydroorotate + Menaquinone 8 -> Menaquinol 8 + Orotate | cytosol | 1.3.5.2 | 984223.3.2588_12.peg | -
URIK1: Uridine Kinase (ATP:Uridine) | ATP + Uridine -> ADP + H+ + UMP | cytosol | 2.7.1.213, 2.7.1.48 | SEEE1616_RS43385 or WP_000132082.1 or (SEEE1616_RS37070 or WP_000806786.1) | -
URIK10: cytidine kinase (dCTP:Cytidine) | Cytidine + dCTP -> CMP + dCDP + H+ | cytosol | 2.7.1.48 | SEEE1616_RS43385 or (SEEE1616_RS37070 or WP_000806786.1) | -
URIK11: cytidine kinase (dUTP:Cytidine) | Cytidine + dUTP -> CMP + dUDP + H+ | cytosol | 2.7.1.48 | SEEE1616_RS43385 or (SEEE1616_RS37070 or WP_000806786.1) | -
URIK12: cytidine kinase (dATP:Cytidine) | Cytidine + dATP -> CMP + dADP + H+ | cytosol | 2.7.1.48 | SEEE1616_RS43385 or (WP_000806786.1 or SEEE1616_RS37070) | -
URIK13: cytidine kinase (dGTP:Cytidine) | Cytidine + dGTP -> CMP + dGDP + H+ | cytosol | 2.7.1.48 | SEEE1616_RS43385 or (SEEE1616_RS37070 or WP_000806786.1) | -
URIK14: cytidine kinase (dTTP:Cytidine) | Cytidine + dTTP -> CMP + dTDP + H+ | cytosol | 2.7.1.48 | SEEE1616_RS43385 or (SEEE1616_RS37070 or WP_000806786.1) | -
URIK2: uridine kinase (GTP:Uridine) | GTP + Uridine -> GDP + H+ + UMP | cytosol | 2.7.1.48 | SEEE1616_RS43385 or WP_000132082.1 or (SEEE1616_RS37070 or WP_000806786.1) | -
URIK3: uridine kinase (ITP:Uridine) | ITP(3-) + Uridine -> H+ + IDP(3-) + UMP | cytosol | 2.7.1.48 | SEEE1616_RS43385 or WP_000132082.1 or (WP_000806786.1 or SEEE1616_RS37070) | -
URIK4: uridine kinase (UTP:Uridine) | Uridine + UTP -> H+ + UDP + UMP | cytosol | 2.7.1.48 | SEEE1616_RS43385 or (SEEE1616_RS37070 or WP_000806786.1) | -
URIK5: uridine kinase (dCTP:Uridine) | dCTP + Uridine -> dCDP + H+ + UMP | cytosol | 2.7.1.48 | SEEE1616_RS43385 or (WP_000806786.1 or SEEE1616_RS37070) | -
URIK6: uridine kinase (dUTP:Uridine) | dUTP + Uridine -> dUDP + H+ + UMP | cytosol | 2.7.1.48 | SEEE1616_RS43385 or (SEEE1616_RS37070 or WP_000806786.1) | -
URIK7: uridine kinase (dATP:Uridine) | dATP + Uridine -> dADP + H+ + UMP | cytosol | 2.7.1.48 | SEEE1616_RS43385 or (SEEE1616_RS37070 or WP_000806786.1) | -
URIK8: uridine kinase (dGTP:Uridine) | dGTP + Uridine -> dGDP + H+ + UMP | cytosol | 2.7.1.48 | SEEE1616_RS43385 or (WP_000806786.1 or SEEE1616_RS37070) | -
URIK9: uridine kinase (dTTP:Uridine) | dTTP + Uridine -> dTDP + H+ + UMP | cytosol | 2.7.1.48 | SEEE1616_RS43385 or (WP_000806786.1 or SEEE1616_RS37070) | -
YUMPS: yUMP synthetase | alpha-D-Ribose 5-phosphate + uracil <-> H2O + Pseudouridine 5-phosphate | cytosol | 4.2.1.70 | (SEEE1616_RS42000 and SEEE1616_RS44160) or (SEEE1616_RS47415 and (SEEE1616_RS39425 or WP_000079130.1) and SEEE1616_RS40595 and SEEE1616_RS28305 and SEEE1616_RS33605 and SEEE1616_RS37805) | -

Genes: 984223.3.855_5.peg, 984223.3.2943_4.peg, 984223.3.2944_1.peg, 984223.3.4303_19.peg, 984223.3.2588_12.peg, 984223.3.2750_6.peg, 984223.3.3950_14.peg, 984223.3.1691_13.peg, SEEE1616_RS43385, WP_000132082.1, SEEE1616_RS37070, WP_000806786.1, SEEE1616_RS42000, SEEE1616_RS44160, SEEE1616_RS47415, SEEE1616_RS39425, WP_000079130.1, SEEE1616_RS40595, SEEE1616_RS28305, SEEE1616_RS33605, SEEE1616_RS37805